One subsystem of AGORA2 Streptococcus agalactiae MRI Z1 218, a genome-scale metabolic model of Streptococcus agalactiae MRI Z1 218, version 2.01: 10 reactions.

1. Cobinamide adenyltransferase, EC 2.5.1.17
   ATP + Cobinamide + H+ ⇌ Adenosyl cobinamide + triphosphate(5-)  (cytosol)

2. Adenosyl cobinamide kinase, EC 2.7.1.156
   Adenosyl cobinamide + ATP → Adenosyl cobinamide phosphate + ADP + H+  (cytosol)

3. Adenosyl cobinamide phosphate guanyltransferase, EC 2.7.1.156
   Adenosyl cobinamide phosphate + GTP + H+ → Adenosine-GDP-cobinamide + Diphosphate  (cytosol)

4. Adenosylcobalamin 5-phosphate synthase, EC 3.1.3.73
   Adenosine-GDP-cobinamide + N1-(alpha-D-ribosyl)-5,6-dimethylbenzimidazole → Adenosylcobalamin + GMP + H+  (cytosol)

5. Oxygen Independent coproporphyrinogen-III oxidase, EC 1.3.99.22
   2 S-Adenosyl-L-methionine + Coproporphyrinogen III → 2 CO2 + 2 5-Deoxyadenosine + 2 L-methionine + Protoporphyrinogen IX  (cytosol)

6. protoporphyrinogen oxidase (anaerobic), EC 1.3.3.4
   3 Fumarate + Protoporphyrinogen IX → Protoporphyrin + 3 Succinate  (cytosol)

7. alpha-ribazole 5-phosphate phosphatase, EC 3.1.3.-
   N1-(5-Phospho-alpha-D-ribosyl)-5,6-dimethylbenzimidazole + H2O → phosphate + N1-(alpha-D-ribosyl)-5,6-dimethylbenzimidazole  (cytosol)

8. uroporphyrinogen methyltransferase, EC 2.1.1.107
   2 S-Adenosyl-L-methionine + Uroporphyrinogen III → 2 S-Adenosyl-L-homocysteine + dihydrosirohydrochlorin + H+  (cytosol)

9. sirohydrochlorin dehydrogenase (NAD), EC 1.3.1.76, 2.1.1.107
   dihydrosirohydrochlorin + NAD+ → H+ + NADH + sirohydrochlorin  (cytosol)

10. sirohydrochlorin ferrochelatase, EC 2.1.1.107, 1.3.1.76, 4.99.1.4
   Fe2+ + sirohydrochlorin → 3 H+ + Siroheme  (cytosol)

Subsystem: Vitamin B12 metabolism